AGORA2 Klebsiella pneumoniae UHKPC45: Methionine and cysteine metabolism
Organism: Klebsiella pneumoniae UHKPC45
35 reactions and 54 genes.
Reactions are grouped by the subsystem they have in other AGORA2 strains.

1. 2-Hydroxy-3-keto-5-methylthiopentenyl-1-phosphate isomerase (HKMPPI), EC 5.3.2.5
   2-Hydroxy-3-keto-5-methylthiopentenyl-1-phosphate -> 2,3-diketo-5-methylthio-1-phosphopentane  (cytoplasm)
   Genes: Y972_RS05710

2. Acireductone Synthase (Homo Sapiens) (DKMPPD3)
   2,3-diketo-5-methylthio-1-phosphopentane + H2O -> 1,2-Dihydroxy-5-(Methylthio)Pent-1-En-3-One + H+ + phosphate  (cytoplasm)
   Genes: Y972_RS05710

3. Acireductone Dixoygenase 1 (Homo Sapiens) (DKMPPD2)
   1,2-Dihydroxy-5-(Methylthio)Pent-1-En-3-One + O2 -> 2-keto-4-methylthiobutyrate + Formate + H+  (cytoplasm)
   Genes: WP_002894357.1 or Y972_RS05715

4. 2-keto-4-methylthiobutyrate transamination (UNK3), EC 2.6.1.5, 2.6.1.57
   2-keto-4-methylthiobutyrate + L-glutamate -> 2-Oxoglutarate + L-methionine  (cytoplasm)
   Genes: Y972_RS05705

5. Cysteine Transaminase (CYSTA), EC 2.6.1.1, 2.6.1.3
   2-Oxoglutarate + L-cysteine <-> L-glutamate + 3-mercaptopyruvate  (cytoplasm)
   Genes: WP_002883310.1

6. 3-Mercaptopyruvate:Cyanide Sulfurtransferase (HMR_6515), EC 2.8.1.2
   3-mercaptopyruvate + Sulfite -> Pyruvate + thiosulfate(2-)  (cytoplasm)
   Genes: WP_002895580.1 or Y972_RS04980

7. 3-sulfolactate bisulfite-lyase (SLBSL)
   3-Sulfolactate <-> H+ + Pyruvate + Sulfite  (cytoplasm)
   Genes: Y972_RS23210 or WP_002907764.1

8. cysteine synthase (Thiosulfate) (CYSS3r), EC 2.5.1.47
   O-Acetyl-L-serine + Reduced thioredoxin + thiosulfate(2-) <-> Acetate + L-cysteine + H+ + Sulfite + Oxidized thioredoxin  (cytoplasm)
   Genes: Y972_RS19500 or WP_002891871.1

9. Cysteine Desulfhydrase (CYSDS), EC 4.4.1.1
   L-cysteine + H2O -> Hydrogen sulfide + Ammonium + Pyruvate  (cytoplasm)
   Genes: Y972_RS15850 or WP_004150915.1 or WP_002882943.1 or Y972_RS15770 or WP_004149836.1

10. cysteine synthase (CYSS), EC 2.5.1.47
   O-Acetyl-L-serine + Hydrogen sulfide -> Acetate + L-cysteine + H+  (cytoplasm)
   Genes: 1284819.3.2460_5.peg or 1284819.3.2469_7.peg or 1284819.3.2661_7.peg or 1284819.3.2990_8.peg

11. O-Acetyl-L-homoserine succinate-lyase (adding cysteine) (METB1), EC 2.5.1.48
   O-Acetyl-L-homoserine + L-cysteine -> Acetate + L-cystathionine + H+  (cytoplasm)
   Genes: 1284819.3.3734.peg

12. Cystathionine G-Lyase (CYSTGL), EC 4.4.1.1
   L-cystathionine + H2O -> 2-Oxobutanoate + L-cysteine + Ammonium  (cytoplasm)
   Genes: Y972_RS15850

13. O-succinylhomoserine lyase (elimination), reversible (SHSL4r), EC 4.2.99.9
   H2O + O-Succinyl-L-homoserine <-> 2-Oxobutanoate + H+ + Ammonium + Succinate  (cytoplasm)
   Genes: Y972_RS11920

14. O-succinylhomoserine lyase reversible (SHSL1r), EC 4.2.99.9
   L-cysteine + O-Succinyl-L-homoserine <-> L-cystathionine + H+ + Succinate  (cytoplasm)
   Genes: Y972_RS11920

15. cystathionine b-lyase (CYSTL), EC 4.4.1.8
   L-cystathionine + H2O -> L-homocysteine + Ammonium + Pyruvate  (cytoplasm)
   Genes: WP_002882943.1 or Y972_RS15770 or WP_004150915.1 or WP_004149836.1

16. Adenosylhomocysteinase (AHC), EC 3.3.1.1
   S-Adenosyl-L-homocysteine + H2O <-> Adenosine + L-homocysteine  (cytoplasm)
   Genes: Y972_RS20895 or WP_004151492.1 or Y972_RS07330 or WP_002890202.1 or WP_002893884.1

17. Cystathionine Beta-Synthase (CYSTS), EC 4.2.1.22
   L-homocysteine + L-serine -> L-cystathionine + H2O  (cytoplasm)
   Genes: 1284819.3.2460_5.peg or 1284819.3.2469_7.peg or 1284819.3.2661_7.peg or 1284819.3.2990_8.peg

18. homocysteine S-methyltransferase (HCYSMT), EC 2.1.1.10
   S-Adenosyl-L-methionine + L-homocysteine -> S-Adenosyl-L-homocysteine + H+ + L-methionine  (cytoplasm)
   Genes: 1284819.3.1299.peg

19. Methyltransferase (5MTHCYST), EC 2.1.1.-
   5 Methyltetrahydropteroyltri L glutamate + S-Adenosyl-L-homocysteine + H+ <-> S-Adenosyl-L-methionine + Tetrahydropteroyltri L glutamate  (cytoplasm)
   Genes: WP_002909005.1 or Y972_RS11465 or Y972_RS22480

20. S-adenosyl-L-methionine:(S)-coclaurine-N-methyltransferase (AMETCMT)
   S-Adenosyl-L-methionine + (S)-Coclaurine <-> S-Adenosyl-L-homocysteine + H+ + (S)-N-Methylcoclaurine  (cytoplasm)
   Genes: Y972_RS24830 or WP_004151628.1

21. S-adenosylhomocysteine nucleosidase reversible (AHCYSNS_r), EC 3.2.2.9
   S-Adenosyl-L-homocysteine + H2O <-> Adenine + S-Ribosyl-L-homocysteine  (cytoplasm)
   Genes: Y972_RS08050 and Y972_RS08050

22. S-ribosylhomocysteine cleavage enzyme (RHCCE), EC 4.4.1.21
   S-Ribosyl-L-homocysteine -> 4,5-dihydroxy-2,3-pentanedione + L-homocysteine  (cytoplasm)
   Genes: Y972_RS17910 or WP_002914351.1

23. Methionine Synthase (METS), EC 2.1.1.13
   5-Methyltetrahydrofolate + L-homocysteine -> H+ + L-methionine + 5,6,7,8-Tetrahydrofolate  (cytoplasm)
   Genes: 1284819.3.2807.peg

24. Methionine Adenosyltransferase (METAT), EC 2.5.1.6
   ATP + H2O + L-methionine -> S-Adenosyl-L-methionine + phosphate + Diphosphate  (cytoplasm)
   Genes: Y972_RS16265

25. S-adenosyl-L-methionine:S-adenosyl-L-methionine 3-amino-3-carboxypropyltransferase (AMTH3A3CPT)
   3 S-Adenosyl-L-methionine <-> 3 5-Methylthioadenosine + 4 H+ + Nicotianamine  (cytoplasm)
   Genes: WP_002891871.1 or Y972_RS19500

26. methionine g lyase (METGL), EC 4.4.1.11
   H2O + L-methionine -> 2-Oxobutanoate + Methanethiol + Ammonium  (cytoplasm)
   Genes: Y972_RS21235

27. L-methionine methanethiol-lyase (METML)
   L-methionine <-> 2-Aminobut-2-enoate + Methanethiol  (cytoplasm)
   Genes: Y972_RS21235

28. L-methionine-S-oxide reductase, reversible (METSOXR1r), EC 1.8.4.13, 1.8.4.14
   L-Methionine Sulfoxide + Reduced thioredoxin <-> H2O + L-methionine + Oxidized thioredoxin  (cytoplasm)
   Genes: Y972_RS10055

29. 5 methyltetrahydropteroyltriglutamate homocysteine S methyltransferase (MTHPTGHM), EC 2.1.1.14
   5 Methyltetrahydropteroyltri L glutamate + L-homocysteine -> L-methionine + Tetrahydropteroyltri L glutamate  (cytoplasm)
   Genes: 1284819.3.1138_18.peg or 1284819.3.3386_18.peg or 1284819.3.3965_20.peg

30. 3-Mercaptolactate:NAD+ Oxidoreductase (MCLOR), EC 1.1.1.27
   3-Mercaptolactate + NAD+ <-> H+ + 3-mercaptopyruvate + NADH  (cytoplasm)
   Genes: Y972_RS13225 or WP_002904491.1 or Y972_RS24900 or Y972_RS22520

31. 3-Mercaptopyruvate Sulfurtransferase (MCPST), EC 2.8.1.2
   hydrogen cyanide + 3-mercaptopyruvate -> H+ + Pyruvate + thiocyanate  (cytoplasm)
   Genes: Y972_RS04980 or WP_002895580.1

32. homoserine O-succinyltransferase (HSST), EC 2.3.1.46
   L-homoserine + Succinyl-CoA -> CoA + O-Succinyl-L-homoserine  (cytoplasm)
   Genes: 1284819.3.2802.peg

33. RE3009C
   Phosphoadenosine phosphosulfate + Reduced thioredoxin -> 2 H+ + adenosine 3,5-bismonophosphate(4-) + Sulfite + Oxidized thioredoxin  (cytoplasm)
   Genes: (unknown gene and Y972_RS17425) or WP_004150844.1 or WP_002903710.1

34. Serine acetyltransferase (EC 2.3.1.30) (SERATi)
   Acetyl-CoA + L-serine -> O-Acetyl-L-serine + CoA  (cytoplasm)
   Genes: 1284819.3.2300_1.peg

35. L-Serine Ammonia-Lyase Ec:4.3.1.17 (r0060)
   L-serine -> Ammonium + Pyruvate  (cytoplasm)
   Genes: (Y972_RS17315 or Y972_RS21645) and (Y972_RS21645 or Y972_RS17315)

Genes: WP_002909005.1, Y972_RS11465, Y972_RS22480, Y972_RS20895, WP_004151492.1, Y972_RS07330, WP_002890202.1, WP_002893884.1, Y972_RS08050, Y972_RS24830, WP_004151628.1, WP_002891871.1, Y972_RS19500, Y972_RS15850, WP_004150915.1, WP_002882943.1, Y972_RS15770, WP_004149836.1, 1284819.3.2460_5.peg, 1284819.3.2469_7.peg, 1284819.3.2661_7.peg, 1284819.3.2990_8.peg, WP_002883310.1, WP_002894357.1, Y972_RS05715, Y972_RS05710, 1284819.3.1299.peg, WP_002895580.1, Y972_RS04980, 1284819.3.2802.peg, Y972_RS13225, WP_002904491.1, Y972_RS24900, Y972_RS22520, Y972_RS16265, 1284819.3.3734.peg, Y972_RS21235, 1284819.3.2807.peg, Y972_RS10055, 1284819.3.1138_18.peg, 1284819.3.3386_18.peg, 1284819.3.3965_20.peg, Y972_RS17425, WP_004150844.1, WP_002903710.1, Y972_RS17910, WP_002914351.1, 1284819.3.2300_1.peg, Y972_RS11920, Y972_RS23210, WP_002907764.1, Y972_RS05705, Y972_RS17315, Y972_RS21645